SRR9221915.asm1 (Gibbons-Lab/2021_microbiome_course_data): Central Metabolism
Organism: an organism or community that the file does not name
5 reactions and 9 genes.
The model file names no subsystems; reactions are grouped by the subsystem or pathway that their identifiers have in BiGG, VMH, KEGG or MetaCyc, so a group may be only a fragment of its pathway.

reaction | equation | compartment | EC | gene rule | PMID
1,3-propanediol dehydrogenase | 3-Hydroxypropanal + H+ + NADH ⇌ 1,3-Propanediol + NAD+ | cytosol | 1.1.1.202 | k141_39_14 | -
Isobutyryl-CoA mutase | Butanoyl-CoA ⇌ Isobutyryl-CoA | cytosol | 5.4.99.13 | (k141_15_117 and k141_15_118) or (k141_15_118 and k141_62_85) | -
Inositol 2-dehydrogenase | Myo-Inositol + NAD+ → 2-Inosose + H+ + NADH | cytosol | 1.1.1.18 | - | -
3-oxoacid CoA-transferase (Succinyl-CoA: acetoacetate) | Acetoacetate + Succinyl-CoA ⇌ Acetoacetyl-CoA + Succinate | cytosol | 2.8.3.5 | k141_15_116 or k141_25_104 or k141_54_195 or (k141_54_195 and k141_54_196) | -
Pyruvate,phosphate dikinase. | ATP + Phosphate + Pyruvate → AMP + H+ + Phosphoenolpyruvate + Diphosphate | cytosol | 2.7.9.1 | k141_19_54 | -

Genes: k141_39_14, k141_15_117, k141_15_118, k141_62_85, k141_15_116, k141_25_104, k141_54_195, k141_54_196, k141_19_54